SRR22360815_bin.18 (ParkinsonLab/Chicken_microbiome): wax esters biosynthesis II
Organism: an organism or community that the file does not name
33 reactions and 1 gene.
The model file names no subsystems; reactions are grouped by the subsystem or pathway that their identifiers have in BiGG, VMH, KEGG or MetaCyc, so a group may be only a fragment of its pathway.

1. Butanoate:CoA ligase (AMP-forming) (rxn00873_c0), EC 6.2.1.2, 6.2.1.3
   ATP + CoA + Butyrate => PPi + H+ + AMP + Butyryl-CoA  (cytosol)
   Genes: k141_22469_2704_4353
   KEGG R01176; MetaNetX MNXR106852

2. Palmitate:CoA ligase (AMP-forming) (rxn00947_c0), EC 6.2.1.2, 6.2.1.3
   ATP + CoA + Palmitate => PPi + H+ + AMP + Palmitoyl-CoA  (cytosol)
   Genes: k141_22469_2704_4353
   KEGG R01280; MetaNetX MNXR99153

3. FACOAL140(ISO) (rxn05247_c0), EC 6.2.1.2, 6.2.1.3
   ATP + CoA + fa1 => PPi + AMP + fa1coa  (cytosol)
   Genes: k141_22469_2704_4353

4. FACOAL150(anteiso) (rxn05248_c0), EC 6.2.1.2, 6.2.1.3
   ATP + CoA + fa4 => PPi + AMP + fa4coa  (cytosol)
   Genes: k141_22469_2704_4353

5. FACOAL150(ISO) (rxn05249_c0), EC 6.2.1.2, 6.2.1.3
   ATP + CoA + fa3 => PPi + AMP + fa3coa  (cytosol)
   Genes: k141_22469_2704_4353

6. FACOAL160(ISO) (rxn05250_c0), EC 6.2.1.2, 6.2.1.3
   ATP + CoA + fa6 => PPi + AMP + fa6coa  (cytosol)
   Genes: k141_22469_2704_4353

7. FACOAL170(anteiso) (rxn05251_c0), EC 6.2.1.2, 6.2.1.3
   ATP + CoA + fa12 => PPi + AMP + fa12coa  (cytosol)
   Genes: k141_22469_2704_4353

8. FACOAL170(ISO) (rxn05252_c0), EC 6.2.1.2, 6.2.1.3
   ATP + CoA + fa11 => PPi + AMP + fa11coa  (cytosol)
   Genes: k141_22469_2704_4353

9. acyl-coenzyme A ligase (rxn05736_c0), EC 6.2.1.2, 6.2.1.3
   ATP + CoA + Myristic acid => PPi + H+ + AMP + Myristoyl-CoA  (cytosol)
   Genes: k141_22469_2704_4353

10. fatty-acid-CoA ligase (decanoate transport via vectoral Co-A coupling) (rxn08448_c0), EC 6.2.1.2, 6.2.1.3
   ATP [cytosol] + CoA [cytosol] + H+ [extracellular space] + Decanoate [extracellular space] => PPi [cytosol] + 2 H+ [cytosol] + AMP [cytosol] + Decanoyl-CoA [cytosol]
   Genes: k141_22469_2704_4353

11. fatty-acid-CoA ligase (dodecanoate transport via vectoral Co-A coupling) (rxn08449_c0), EC 6.2.1.2, 6.2.1.3
   ATP [cytosol] + CoA [cytosol] + H+ [extracellular space] + ddca [extracellular space] => PPi [cytosol] + 2 H+ [cytosol] + AMP [cytosol] + Lauroyl-CoA [cytosol]
   Genes: k141_22469_2704_4353

12. fatty-acid-CoA ligase (tetradecanoate transport via vectoral Co-A coupling) (rxn08450_c0), EC 6.2.1.2, 6.2.1.3
   ATP [cytosol] + CoA [cytosol] + H+ [extracellular space] + Myristic acid [extracellular space] => PPi [cytosol] + 2 H+ [cytosol] + AMP [cytosol] + Myristoyl-CoA [cytosol]
   Genes: k141_22469_2704_4353

13. fatty-acid-CoA ligase (tetradecenoate transport via vectoral Co-A coupling) (rxn08451_c0), EC 6.2.1.2, 6.2.1.3
   ATP [cytosol] + CoA [cytosol] + H+ [extracellular space] + tetradecenoate [extracellular space] => PPi [cytosol] + H+ [cytosol] + AMP [cytosol] + Tetradecenoyl-CoA [cytosol]
   Genes: k141_22469_2704_4353

14. fatty-acid-CoA ligase (hexadecanoate transport via vectoral Co-A coupling) (rxn08452_c0), EC 6.2.1.2, 6.2.1.3
   ATP [cytosol] + CoA [cytosol] + H+ [extracellular space] + Palmitate [extracellular space] => PPi [cytosol] + 2 H+ [cytosol] + AMP [cytosol] + Palmitoyl-CoA [cytosol]
   Genes: k141_22469_2704_4353

15. fatty-acid-CoA ligase (hexadecenoate transport via vectoral Co-A coupling) (rxn08453_c0), EC 6.2.1.2, 6.2.1.3
   ATP [cytosol] + CoA [cytosol] + H+ [extracellular space] + hexadecenoate [extracellular space] => PPi [cytosol] + H+ [cytosol] + AMP [cytosol] + Hexadecenoyl-CoA [cytosol]
   Genes: k141_22469_2704_4353

16. fatty-acid-CoA ligase (octadecanoate transport via vectoral Co-A coupling) (rxn08454_c0), EC 6.2.1.2, 6.2.1.3
   ATP [cytosol] + CoA [cytosol] + H+ [extracellular space] + ocdca [extracellular space] => PPi [cytosol] + 2 H+ [cytosol] + AMP [cytosol] + strcoa [cytosol]
   Genes: k141_22469_2704_4353

17. fatty-acid-CoA ligase (octadecenoate transport via vectoral Co-A coupling) (rxn08455_c0), EC 6.2.1.2, 6.2.1.3
   ATP [cytosol] + CoA [cytosol] + H+ [extracellular space] + octadecenoate [extracellular space] => PPi [cytosol] + H+ [cytosol] + AMP [cytosol] + Octadecenoyl-CoA [cytosol]
   Genes: k141_22469_2704_4353

18. fatty-acid-CoA ligase (hexanoate transport via vectoral Co-A coupling) (rxn08456_c0), EC 6.2.1.2, 6.2.1.3
   ATP [cytosol] + CoA [cytosol] + H+ [extracellular space] + Hexanoate [extracellular space] => PPi [cytosol] + 2 H+ [cytosol] + AMP [cytosol] + Hexanoyl-CoA [cytosol]
   Genes: k141_22469_2704_4353

19. fatty-acid-CoA ligase (octanoate transport via vectoral Co-A coupling) (rxn08457_c0), EC 6.2.1.2, 6.2.1.3
   ATP [cytosol] + CoA [cytosol] + H+ [extracellular space] + octanoate [extracellular space] => PPi [cytosol] + 2 H+ [cytosol] + AMP [cytosol] + Octanoyl-CoA [cytosol]
   Genes: k141_22469_2704_4353

20. octanoyl-CoA ligase (rxn09444_c0), EC 6.2.1.2, 6.2.1.3
   ATP + CoA + octanoate => PPi + H+ + AMP + Octanoyl-CoA  (cytosol)
   Genes: k141_22469_2704_4353
   MetaNetX MNXR99205

21. fatty-acid--CoA ligase (octadecynoate) (rxn09447_c0), EC 6.2.1.2, 6.2.1.3
   ATP + CoA + octadecynoate => PPi + AMP + Octadecynoyl-CoA  (cytosol)
   Genes: k141_22469_2704_4353

22. acyl-coenzyme A ligase (rxn09449_c0), EC 6.2.1.2, 6.2.1.3
   ATP + CoA + ocdca => PPi + H+ + AMP + strcoa  (cytosol)
   Genes: k141_22469_2704_4353
   MetaNetX MNXR99164

23. acyl-coenzyme A ligase (rxn09452_c0), EC 6.2.1.2, 6.2.1.3
   ATP + CoA + ddca => PPi + H+ + AMP + Lauroyl-CoA  (cytosol)
   Genes: k141_22469_2704_4353
   MetaNetX MNXR120051

24. fatty-acid--CoA ligase (decanoate), peroxisomal (rxn09453_c0), EC 6.2.1.2, 6.2.1.3
   ATP + CoA + Decanoate => PPi + H+ + AMP + Decanoyl-CoA  (cytosol)
   Genes: k141_22469_2704_4353
   MetaNetX MNXR118203

25. fatty-acid--CoA ligase (Iso-C16:1) (rxn10019_c0), EC 6.2.1.2, 6.2.1.3
   ATP + CoA + Fatty acid (Iso-C16:1) <=> PPi + H+ + AMP + Iso-C16:1 CoA  (cytosol)
   Genes: k141_22469_2704_4353

26. fatty-acid--CoA ligase (anteiso-C17:1) (rxn10020_c0), EC 6.2.1.2, 6.2.1.3
   ATP + CoA + Fatty acid (Anteiso-C17:1) <=> PPi + H+ + AMP + Anteiso-C17:1 CoA  (cytosol)
   Genes: k141_22469_2704_4353

27. fatty-acid--CoA ligase (Iso-C17:1) (rxn10021_c0), EC 6.2.1.2, 6.2.1.3
   ATP + CoA + Fatty acid (Iso-C17:1) <=> PPi + H+ + AMP + Iso-C17:1 CoA  (cytosol)
   Genes: k141_22469_2704_4353

28. fatty-acid--CoA ligase (Iso-C14:0) (rxn10404_c0), EC 6.2.1.2, 6.2.1.3
   ATP + CoA + fa1 => PPi + AMP + Iso-C14:0 CoA  (cytosol)
   Genes: k141_22469_2704_4353

29. fatty-acid--CoA ligase (anteiso-C15:0) (rxn10405_c0), EC 6.2.1.2, 6.2.1.3
   ATP + CoA + fa4 => PPi + AMP + Anteiso-C15:0 CoA  (cytosol)
   Genes: k141_22469_2704_4353

30. fatty-acid--CoA ligase (Iso-C15:0) (rxn10406_c0), EC 6.2.1.2, 6.2.1.3
   ATP + CoA + fa3 => PPi + AMP + Iso-C15:0 CoA  (cytosol)
   Genes: k141_22469_2704_4353

31. fatty-acid--CoA ligase (Iso-C16:0) (rxn10407_c0), EC 6.2.1.2, 6.2.1.3
   ATP + CoA + fa6 => PPi + AMP + Iso-C16:0 CoA  (cytosol)
   Genes: k141_22469_2704_4353

32. fatty-acid--CoA ligase (Iso-C17:0) (rxn10409_c0), EC 6.2.1.2, 6.2.1.3
   ATP + CoA + fa11 => PPi + AMP + Iso-C17:0 CoA  (cytosol)
   Genes: k141_22469_2704_4353

33. acyl coa transferase (c18:1(c9)) (rxn12282_c0), EC 6.2.1.2, 6.2.1.3
   ATP + CoA + Oleate => PPi + H+ + AMP + cis-octadec-9-enoyl-coa  (cytosol)
   Genes: k141_22469_2704_4353
   MetaNetX MNXR122919